One subsystem of 2775506928_genes (wtscott31/megasphaera-mjr8396c-gem), a genome-scale metabolic model of an organism or community that the file does not name: 42 reactions and 4 genes.

reaction | equation | compartment | EC | gene rule | PMID
Succinyl-CoA:acetyl-CoA C-acyltransferase | CoA + 3-Oxoadipyl-CoA -> Acetyl-CoA + Succinyl-CoA | cytosol | 2.3.1.16, 2.3.1.9 | 2776382512 or 2776382513 | -
(S)-3-Hydroxybutanoyl-CoA:NAD+ oxidoreductase | NAD + (S)-3-Hydroxybutyryl-CoA <-> H+ + NADH + Acetoacetyl-CoA | cytosol | 1.1.1.35 | 2776381615 | -
3-Hydroxypropionyl-CoA hydro-lyase | 3-Hydroxypropanoyl-CoA <-> H2O + Acrylyl-CoA | cytosol | 4.2.1.116 | 2776381616 | -
3-Hydroxyisopentyl-CoA hydro-lyase | 3-Hydroxyisovaleryl-CoA <-> H2O + H+ + Dimethylacryloyl-CoA | cytosol | 4.2.1.17 | 2776381616 | -
(S)-3-Hydroxydodecanoyl-CoA hydro-lyase | (S)-3-Hydroxydodecanoyl-CoA <-> H2O + (2E)-Dodecenoyl-CoA | cytosol | 4.2.1.74 | 2776381616 | -
(2S,3S)-3-Hydroxy-2-methylbutanoyl-CoA hydro-liase | 2-methyl-3-hydroxy-butyryl-CoA <-> H2O + Tiglyl-CoA | cytosol | 4.2.1.150 | 2776381616 | -
Enoyl-CoA-hydratase-1 | H2O + H+ + Tiglyl-CoA <-> 3-Hydroxy-2-methyl-butyryl-CoA | cytosol | 4.2.1.17 | 2776381616 | -
(S)-3-Hydroxyisobutyryl-CoA hydro-lyase | H2O + Methacrylyl-CoA <-> (S)-3-Hydroxyisobutyryl-CoA | cytosol | 4.2.1.150 | 2776381616 | -
(S)-3-Hydroxyhexadecanoyl-CoA:NAD+ oxidoreductase | NAD + (S)-3-Hydroxyhexadecanoyl-CoA <-> H+ + NADH + 3-Oxopalmitoyl-CoA | cytosol | 1.1.1.35 | 2776381615 | -
(S)-3-Hydroxyhexadecanoyl-CoA hydro-lyase | (S)-3-Hydroxyhexadecanoyl-CoA <-> H2O + (2E)-Hexadecenoyl-CoA | cytosol | 4.2.1.74 | 2776381616 | -
(S)-3-Hydroxydodecanoyl-CoA:NAD+ oxidoreductase | NAD + (S)-3-Hydroxydodecanoyl-CoA <-> H+ + NADH + 3-Oxododecanoyl-CoA | cytosol | 1.1.1.35 | 2776381615 | -
(S)-Hydroxydecanoyl-CoA:NAD+ oxidoreductase | NAD + (S)-Hydroxydecanoyl-CoA <-> H+ + NADH + 3-Oxodecanoyl-CoA | cytosol | 1.1.1.35 | 2776381615 | -
(S)-Hydroxydecanoyl-CoA hydro-lyase | (S)-Hydroxydecanoyl-CoA <-> H2O + (2E)-Decenoyl-CoA | cytosol | 4.2.1.74 | 2776381616 | -
(S)-Hydroxyoctanoyl-CoA:NAD+ oxidoreductase | NAD + (S)-Hydroxyoctanoyl-CoA <-> H+ + NADH + 3-Oxooctanoyl-CoA | cytosol | 1.1.1.35 | 2776381615 | -
(S)-Hydroxyoctanoyl-CoA hydro-lyase | (S)-Hydroxyoctanoyl-CoA <-> H2O + (2E)-Octenoyl-CoA | cytosol | 4.2.1.74 | 2776381616 | -
(S)-Hydroxyhexanoyl-CoA:NAD+ oxidoreductase | NAD + (S)-Hydroxyhexanoyl-CoA <-> H+ + NADH + 3-Oxohexanoyl-CoA | cytosol | 1.1.1.35 | 2776381615 | -
(S)-Hydroxyhexanoyl-CoA hydro-lyase | (S)-Hydroxyhexanoyl-CoA <-> H2O + (2E)-Hexenoyl-CoA | cytosol | 4.2.1.74 | 2776381616 | -
3alpha,7alpha,24-trihydroxy-5beta-cholestanoyl-CoA:NAD+ oxidoreductase | NAD + 3alpha,7alpha,24-Trihydroxy-5beta-cholestanoyl-CoA <-> H+ + NADH + 3alpha,7alpha-Dihydroxy-5beta-24-oxocholestanoyl-CoA | cytosol | 1.1.1.35 | 2776381615 | -
3alpha,7alpha,12alpha,24-tetrahydroxy-5beta-cholestanoyl-CoA:NAD+ oxidoreductase | NAD + 3alpha,7alpha,12alpha,24-Tetrahydroxy-5beta-cholestanoyl-CoA <-> H+ + NADH + 3alpha,7alpha,12alpha-Trihydroxy-5beta-24-oxocholestanoyl-CoA | cytosol | 1.1.1.35 | 2776381615 | -
3alpha,7alpha,12alpha,24-tetrahydroxy-5beta-cholestanoyl-CoA:NAD+ oxidoreductase | NAD + (24R,25R)-3alpha,7alpha,12alpha,24-Tetrahydroxy-5beta-cholestan-26- oyl-CoA <-> H+ + NADH + 3alpha,7alpha,12alpha-Trihydroxy-5beta-24-oxocholestanoyl-CoA | cytosol | 1.1.1.35 | 2776381615 | -
(3S)-3-Hydroxyacyl-CoA:NAD+ oxidoreductase | NAD + (Hydroxymethylphenyl)succinyl-CoA <-> H+ + NADH + Benzoylsuccinyl-CoA | cytosol | 1.1.1.35 | 2776381615 | -
cis-2-Methyl-5-isopropylhexa-2,5-dienoyl-CoA hydro-lyase | H2O + cis-2-Methyl-5-isopropylhexa-2,5-dienoyl-CoA <-> 3-Hydroxy-2,6-dimethyl-5-methylene-heptanoyl-CoA | cytosol | 4.2.1.17 | 2776381616 | -
trans-2-Methyl-5-isopropylhexa-2,5-dienoyl-CoA hydro-lyase | H2O + trans-2-Methyl-5-isopropylhexa-2,5-dienoyl-CoA <-> 3-Hydroxy-2,6-dimethyl-5-methylene-heptanoyl-CoA | cytosol | 4.2.1.17 | 2776381616 | -
(S)-3-hydroxyacyl-CoA:NAD+ oxidoreductase | H+ + NADH + 3-Oxoadipyl-CoA -> NAD + (3S)-3-Hydroxyadipyl-CoA | cytosol | 1.1.1.157 | 2776381615 | -
(3S)-3-hydroxyacyl-CoA hydro-lyase | H2O + 5-Carboxy-2-pentenoyl-CoA <-> H+ + (3S)-3-Hydroxyadipyl-CoA | cytosol | 4.2.1.17 | 2776381616 | -
(3S)-3-Hydroxyacyl-CoA:NAD+ oxidoreductase | NAD + (S)-3-Hydroxyacyl-CoA <-> H+ + NADH + 3-Oxoacyl-CoA | cytosol | 1.1.1.35 | 2776381615 | -
(3S)-3-Hydroxyacyl-CoA hydro-lyase | (S)-3-Hydroxyacyl-CoA <-> H2O + trans-2-Enoyl-CoA | cytosol | 4.2.1.74 | 2776381616 | -
(3R)-3-Hydroxyacyl-CoA hydro-lyase | (R)-3-Hydroxyacyl-CoA <-> H2O + cis-2,3-Dehydroacyl-CoA | cytosol | 4.2.1.17 | 2776381616 | -
(S)-3-Hydroxytetradecanoyl-CoA:NAD+ oxidoreductase | H+ + NADH + 3-Oxotetradecanoyl-CoA -> NAD + (S)-3-Hydroxytetradecanoyl-CoA | cytosol | 1.1.1.35 | 2776381615 | -
(S)-3-Hydroxytetradecanoyl-CoA hydro-lyase | (S)-3-Hydroxytetradecanoyl-CoA <-> H2O + (2E)-Tetradecenoyl-CoA | cytosol | 4.2.1.74 | 2776381616 | -
rxn07679 | 3-Hydroxy-OPC8-CoA <-> H2O + trans-2-Enoyl-OPC8-CoA | cytosol | 4.2.1.74 | 2776381616 | -
rxn07680 | NAD + 3-Hydroxy-OPC8-CoA <-> H+ + NADH + 3-Oxo-OPC8-CoA | cytosol | 1.1.1.35 | 2776381615 | -
rxn07683 | 3-Hydroxy-OPC6-CoA <-> H2O + trans-2-Enoyl-OPC6-CoA | cytosol | 4.2.1.74 | 2776381616 | -
rxn07684 | NAD + 3-Hydroxy-OPC6-CoA <-> H+ + NADH + 3-Oxo-OPC6-CoA | cytosol | 1.1.1.35 | 2776381615 | -
rxn07687 | 3-Hydroxy-OPC4-CoA <-> H2O + trans-2-Enoyl-OPC4-CoA | cytosol | 4.2.1.74 | 2776381616 | -
rxn07688 | NAD + 3-Hydroxy-OPC4-CoA <-> H+ + NADH + 3-Oxo-OPC4-CoA | cytosol | 1.1.1.35 | 2776381615 | -
3-hydroxy-5-methylhex-4-enoyl-CoA hydro-lyase | H2O + (2E)-5-Methylhexa-2,4-dienoyl-CoA <-> 3-Hydroxy-5-methylhex-4-enoyl-CoA | cytosol | 4.2.1.17 | 2776381616 | -
3-hydroxy-5-methylhex-4-enoyl-CoA:NAD+ oxidoreductase | NAD + 3-Hydroxy-5-methylhex-4-enoyl-CoA <-> H+ + NADH + 5-Methyl-3-oxo-4-hexenoyl-CoA | cytosol | 1.1.1.35 | 2776381615 | -
3-hydroxyacyl-CoA dehydratase (3-hydroxyoctadecanoyl-CoA) | (S)-3-Hydroxyoctadecanoyl-CoA <-> H2O + (2E)-Octadecenoyl-CoA | cytosol | 4.2.1.17 | 2776381616 | -
3-hydroxyacyl-CoA dehydrogenase (3-oxooctadecanoyl-CoA) | NAD + (S)-3-Hydroxyoctadecanoyl-CoA -> H+ + NADH + 3-Oxostearoyl-CoA | cytosol | 1.1.1.35 | 2776381615 | -
Enoyl-CoA hydratase | H2O + H+ + Methacrylyl-CoA <-> 3-Hydroxyisobutyryl-CoA | cytosol | 4.2.1.17 | 2776381616 | -
3-Hydroxy-2-methylpropanoate:NAD+ oxidoreductase | NAD + (2R)-3-hydroxy-2-methylpropanoate <-> H+ + NADH + (2S)-2-methyl-3-oxopropanoate | cytosol | 1.1.1.35 | 2776381615 | -

Genes: 2776382512, 2776382513, 2776381615, 2776381616

Subsystem: phenylacetate degradation I (aerobic)